Histidine metabolism in Enterococcus faecalis EnGen0253
Subsystem of AGORA2 Enterococcus faecalis EnGen0253, a genome-scale metabolic model of Enterococcus faecalis EnGen0253, version 2.01. It holds 4 reactions and 5 genes.

1. formimidoylglutamase, EC 3.5.3.8
   N-Formimidoyl-L-glutamate + H2O + H+ => Formamide + L-glutamate  (cytosol)
   Genes: U9C_RS13235
   MetaNetX MNXR33152

2. Histidase, EC 4.3.1.3
   L-histidine => Ammonium + Urocanate  (cytosol)
   Genes: WP_002384489.1
   MetaNetX MNXR83116

3. Imidazole Acetaldeyde Dehydrogenase, EC 1.2.1.3
   H2O + imidazole-4-acetaldehyde + NAD+ => 2 H+ + imidazol-4-ylacetate + NADH  (cytosol)
   Genes: WP_002379908.1 or WP_002357511.1
   Rhea 31062; KEGG R04065; MetaNetX MNXR95745

4. N-Formyl-L-aspartate amidohydrolase
   H2O + N-Formyl-L-aspartate <=> L-aspartate + Formate  (cytosol)
   Genes: U9C_RS19415